One subsystem of AGORA2 Streptococcus pneumoniae GA47179, a genome-scale metabolic model of Streptococcus pneumoniae GA47179, version 2.01: 3 reactions and 2 genes.

1. 6, 7-Dihydropteridine Reductase, EC 1.5.1.34
   6,7-dihydrobiopterin + H+ + NADH => NAD+ + 5,6,7,8-tetrahydrobiopterin  (cytosol)
   Genes: CN31_RS05795

2. GTP Cyclohydrolase I, EC 3.5.4.16
   GTP + H2O => 7,8-dihydroneopterin 3-triphosphate(4-) + Formate + H+  (cytosol)
   Genes: 760829.3.259_1.peg

3. NADPH:6, 7-Dihydropteridine Oxidoreductase Ec:1.5.1.34
   6,7-dihydrobiopterin + H+ + NADPH => NADP+ + 5,6,7,8-tetrahydrobiopterin  (cytosol)
   Genes: CN31_RS05795

Genes: CN31_RS05795, 760829.3.259_1.peg

Subsystem: Tetrahydrobiopterin metabolism